One subsystem of MGYG000317366.gff (ParkinsonLab/ChickenGIT_modeling), a genome-scale metabolic model of an organism or community that the file does not name: 17 reactions and 2 genes.

- NAD + Ethanol ⇌ H+ + Acetaldehyde + NADH in the cytosol. Ethanol:NAD+ oxidoreductase (EC 1.1.1.1), encoded by MGYG000317366_1_59400_56821. KEGG R00754; MetaNetX MNXR95725.
- NAD + Glycerol ⇌ H+ + NADH + D-Glyceraldehyde in the cytosol. Glycerol:NAD+ oxidoreductase (EC 1.1.1.1), encoded by MGYG000317366_1_59400_56821. KEGG R01036; MetaNetX MNXR95709.
- NAD + Retinol ⇌ H+ + NADH + Retinal in the cytosol. Retinol:NAD+ oxidoreductase (EC 1.1.1.1), encoded by MGYG000317366_1_59400_56821. KEGG R02124; MetaNetX MNXR103439.
- H+ + NADH + Propanal ⇌ NAD + Optal in the cytosol. Propane-1,3-diol:NAD+ 1-oxidoreductase (EC 1.1.1.1), encoded by MGYG000317366_16_36252_35131 or MGYG000317366_1_59400_56821. KEGG R02377; MetaNetX MNXR95727.
- NAD + 2-phenylethanol ⇌ H+ + NADH + alpha-Tolualdehyde in the cytosol. Phenylethylalcohol:NAD+ oxidoreductase (EC 1.1.1.1), encoded by MGYG000317366_1_59400_56821. KEGG R02611; MetaNetX MNXR95722.
- NAD + Tyrosol ⇌ H+ + NADH + 4-Hydroxyphenylacetaldehyde in the cytosol. 4-Hydroxyphenylethanol:NAD+ oxidoreductase (EC 1.1.1.1), encoded by MGYG000317366_1_59400_56821. KEGG R04304; MetaNetX MNXR108795.
- NAD + 5beta-Cholestane-3alpha,7alpha,26-triol ⇌ H+ + NADH + 3alpha,7alpha-Dihydroxy-5beta-cholestan-26-al in the cytosol. rxn03282 (EC 1.1.1.1), encoded by MGYG000317366_1_59400_56821. KEGG R04805; MetaNetX MNXR109129.
- NAD + 3,4-Dihydroxyphenylethyleneglycol ⇌ H+ + NADH + 3,4-Dihydroxymandelaldehyde in the cytosol. 3,4-Dihydroxyphenylethyleneglycol:NAD+ oxidoreductase (EC 1.1.1.1), encoded by MGYG000317366_1_59400_56821. KEGG R04880; MetaNetX MNXR94833.
- NAD + Isoamyl alcohol ⇌ H+ + NADH + 3-Methylbutanal in the cytosol. 3-Methylbutanol:NAD(P) oxidoreductase (EC 1.1.1.1), encoded by MGYG000317366_1_59400_56821. MetaNetX MNXR95720.
- NAD + 1-Naphthalenemethanol ⇌ H+ + NADH + 1-Naphthaldehyde in the cytosol. 1-hydroxymethylnaphthalene:NAD+ oxidoreductase (EC 1.1.1.1), encoded by MGYG000317366_1_59400_56821. KEGG R06917; MetaNetX MNXR110642.
- NAD + (2-Naphthyl)methanol ⇌ H+ + NADH + 2-Naphthaldehyde in the cytosol. (2-naphthyl)methanol:NAD+ oxidoreductase (EC 1.1.1.1), encoded by MGYG000317366_1_59400_56821. KEGG R06927; MetaNetX MNXR110652.
- H+ + NADH + Chloral hydrate → H2O + NAD + Trichloroethanol in the cytosol. Trichloroethanol:NAD+ oxidoreductase (EC 1.1.1.1), encoded by MGYG000317366_1_59400_56821. KEGG R07105; MetaNetX MNXR110813.
- H+ + NADH + Aldophosphamide ⇌ NAD + Alcophosphamide in the cytosol. alcophosphamide:NAD+ oxidoreductase (EC 1.1.1.1), encoded by MGYG000317366_1_59400_56821. KEGG R08281; MetaNetX MNXR111836.
- NAD + 2-Phenyl-1,3-propanediol monocarbamate ⇌ H+ + NADH + 3-Carbamoyl-2-phenylpropionaldehyde in the cytosol. 2-phenyl-1,3-propanediol monocarbamate:NAD+ oxidoreductase (EC 1.1.1.1), encoded by MGYG000317366_1_59400_56821. KEGG R08306; MetaNetX MNXR111858.
- NAD + 4-Hydroxy-5-phenyltetrahydro-1,3-oxazin-2-one ⇌ H+ + NADH + 5-Phenyl-1,3-oxazinane-2,4-dione in the cytosol. 4-hydroxy-5-phenyltetrahydro-1,3-oxazin-2-one:NAD+ oxidoreductase (EC 1.1.1.1), encoded by MGYG000317366_1_59400_56821. KEGG R08310; MetaNetX MNXR111862.
- NAD + trans-3-Chloro-2-propene-1-ol ⇌ H+ + NADH + 3-Chloroallyl aldehyde in the cytosol. trans-3-Chloro-2-propene-1-ol:NAD+ oxidoreductase (EC 1.1.1.1), encoded by MGYG000317366_1_59400_56821. KEGG R05233; MetaNetX MNXR109409.
- NAD + cis-3-Chloro-2-propene-1-ol ⇌ H+ + NADH + cis-3-Chloroallyl aldehyde in the cytosol. cis-3-Chloro-2-propene-1-ol:NAD+ oxidoreductase (EC 1.1.1.1), encoded by MGYG000317366_1_59400_56821. KEGG R05234; MetaNetX MNXR109410.

Subsystem: L-valine degradation II